Cardiolipin Biosynthesis CL(8:0/i-15:0/i-19:0/22:0) (SMP0395819)

Organism: Homo sapiens
Category: Metabolite Pathway / Metabolic

Description
Cardiolipin (CL) is an important component of the inner mitochondrial membrane where it constitutes about 20% of the total lipid composition. It is essential for the optimal function of numerous enzymes that are involved in mitochondrial energy metabolism (Wikipedia). Cardiolipin biosynthesis occurs mainly in the mitochondria, but there also exists an alternative synthesis route for CDP-diacylglycerol that takes place in the endoplasmic reticulum. This second route may supplement this pathway. All membrane-localized enzymes are coloured dark green in the image. First, dihydroxyacetone phosphate (or glycerone phosphate) from glycolysis is used by the cytosolic enzyme glycerol-3-phosphate dehydrogenase [NAD(+)] to synthesize sn-glycerol 3-phosphate. Second, the mitochondrial outer membrane enzyme glycerol-3-phosphate acyltransferase esterifies an acyl-group to the sn-1 position of sn-glycerol 3-phosphate to form 1-acyl-sn-glycerol 3-phosphate (lysophosphatidic acid or LPA). Third, the enzyme 1-acyl-sn-glycerol-3-phosphate acyltransferase converts LPA into phosphatidic acid (PA or 1,2-diacyl-sn-glycerol 3-phosphate) by esterifying an acyl-group to the sn-2 position of the glycerol backbone. PA is then transferred to the inner mitochondrial membrane to continue cardiolipin synthesis. Fourth, magnesium-dependent phosphatidate cytidylyltransferase catalyzes the conversion of PA into CDP-diacylglycerol. Fifth, CDP-diacylglycerol--glycerol-3-phosphate 3-phosphatidyltransferase synthesizes phosphatidylglycerophosphate (PGP). Sixth, phosphatidylglycerophosphatase and protein-tyrosine phosphatase dephosphorylates PGP to form phosphatidylglycerol (PG). Last, cardiolipin synthase catalyzes the synthesis of cardiolipin by transferring a phosphatidyl group from a second CDP-diacylglycerol to PG. It requires a divalent metal cation cofactor.

Reactions among these elements
1. Dihydroxyacetone phosphate + NADH => Glycerol 3-phosphate + NAD; catalyst: Glycerol-3-phosphate dehydrogenase [NAD(+)], cytoplasmic (GPD1)
2. Octanoyl-CoA + Glycerol 3-phosphate => Coenzyme A + LysoPA(8:0/0:0); catalyst: Glycerol-3-phosphate acyltransferase (GPAM)
3. LysoPA(8:0/0:0) + Isopentadecanoyl-CoA => Coenzyme A + PA(8:0/i-15:0); catalyst: 1-Acyl-sn-glycerol-3-phosphate acyltransferase epsilon

Proteins
Glycerol-3-phosphate dehydrogenase [NAD(+)], cytoplasmic (GPD1, P21695); 1-Acyl-sn-glycerol-3-phosphate acyltransferase epsilon (AGPAT5, Q9NUQ2); Phosphatidate cytidylyltransferase 2 (CDS2, O95674); CDP-diacylglycerol--glycerol-3-phosphate 3-phosphatidyltransferase, mitochondrial (PGS1, Q32NB8); Phosphatidylglycerophosphatase and protein-tyrosine phosphatase 1 (PTPMT1, Q8WUK0); Cardiolipin synthase (CRLS1, Q9UJA2); Glycerol-3-phosphate acyltransferase

Genes in the diagram
GPAM

Metabolites
Coenzyme A; Cytidine monophosphate; Cytidine triphosphate; Dihydroxyacetone phosphate; Glycerol 3-phosphate; Hydrogen Ion; Isopentadecanoyl-CoA; LysoPA(8:0/0:0); NAD; NADH; Octanoyl-CoA; PA(8:0/i-15:0); PG(16:0/16:0); Phosphate; Pyrophosphate; Water

References
PMID 16678169, PMID 21173190, PMID 22409430, PMID 18238778, PMID 24549054, PMID 7772607, PMID 14702039, PMID 17974005